Pathway: Lysine biosynthesis - Cutibacterium acnes TypeIA2 P.acn33
KEGG pathway paz00300
Organism: Cutibacterium acnes TypeIA2 P.acn33 (Prokaryotes > Bacteria > Actinomycetota > Cutibacterium)
Genes are placed on KEGG's reference pathway by orthology. The organism may not use every step.
Class: Metabolism > Amino acid metabolism

## Lysine biosynthesis, succinyl-DAP pathway, aspartate => lysine (module M00016, complete in this genome)
1) L-Aspartate => 4-Phospho-L-aspartate. ATP + L-Aspartate <=> ADP + 4-Phospho-L-aspartate (R00480, EC 2.7.2.4). Catalysed by aspartate kinase: TIA2EST2_10420.
2) 4-Phospho-L-aspartate => L-Aspartate 4-semialdehyde. L-Aspartate 4-semialdehyde + Orthophosphate + NADP+ <=> 4-Phospho-L-aspartate + NADPH + H+ (R02291, EC 1.2.1.11). Catalysed by aspartate-semialdehyde dehydrogenase: TIA2EST2_01525.
3) L-Aspartate 4-semialdehyde => (2S,4S)-4-Hydroxy-2,3,4,5-tetrahydrodipicolinate. L-Aspartate 4-semialdehyde + Pyruvate <=> (2S,4S)-4-Hydroxy-2,3,4,5-tetrahydrodipicolinate + H2O (R10147, EC 4.3.3.7). Catalysed by 4-hydroxy-tetrahydrodipicolinate synthase: TIA2EST2_03160, TIA2EST2_09720.
4) (2S,4S)-4-Hydroxy-2,3,4,5-tetrahydrodipicolinate => 2,3,4,5-Tetrahydrodipicolinate. 2,3,4,5-Tetrahydrodipicolinate + NAD+ + H2O <=> (2S,4S)-4-Hydroxy-2,3,4,5-tetrahydrodipicolinate + NADH + H+ (R04198, EC 1.17.1.8). Catalysed by 4-hydroxy-tetrahydrodipicolinate reductase: TIA2EST2_07290. Alternatively: 2,3,4,5-Tetrahydrodipicolinate + NADP+ + H2O <=> (2S,4S)-4-Hydroxy-2,3,4,5-tetrahydrodipicolinate + NADPH + H+ (R04199, EC 1.17.1.8). Catalysed by 4-hydroxy-tetrahydrodipicolinate reductase: TIA2EST2_07290.
5) 2,3,4,5-Tetrahydrodipicolinate => N-Succinyl-2-L-amino-6-oxoheptanedioate. Succinyl-CoA + 2,3,4,5-Tetrahydrodipicolinate + H2O <=> CoA + N-Succinyl-2-L-amino-6-oxoheptanedioate (R04365, EC 2.3.1.117). Catalysed by 2,3,4,5-tetrahydropyridine-2,6-dicarboxylate N-succinyltransferase: TIA2EST2_03105.
6) N-Succinyl-2-L-amino-6-oxoheptanedioate <=> N-Succinyl-LL-2,6-diaminoheptanedioate. N-Succinyl-LL-2,6-diaminoheptanedioate + 2-Oxoglutarate <=> N-Succinyl-2-L-amino-6-oxoheptanedioate + L-Glutamate (R04475, EC 2.6.1.17). Catalysed by acetylornithine/N-succinyldiaminopimelate aminotransferase: TIA2EST2_06625.
7) N-Succinyl-LL-2,6-diaminoheptanedioate => LL-2,6-Diaminoheptanedioate. N-Succinyl-LL-2,6-diaminoheptanedioate + H2O <=> Succinate + LL-2,6-Diaminoheptanedioate (R02734, EC 3.5.1.18). Catalysed by succinyl-diaminopimelate desuccinylase: TIA2EST2_03130.
8) LL-2,6-Diaminoheptanedioate <=> meso-2,6-Diaminoheptanedioate (R02735, EC 5.1.1.7). Catalysed by diaminopimelate epimerase: dapF (TIA2EST2_04980).
9) meso-2,6-Diaminoheptanedioate => L-Lysine. meso-2,6-Diaminoheptanedioate <=> L-Lysine + CO2 (R00451, EC 4.1.1.20). Catalysed by diaminopimelate decarboxylase: TIA2EST2_06170.

## Further reactions
  2-Oxoadipate <=> L-2-Aminoadipate. L-2-Aminoadipate + 2-Oxoglutarate <=> 2-Oxoadipate + L-Glutamate (R01939, EC 2.6.1.39). Catalysed by 2-aminoadipate transaminase: TIA2EST2_11375.
  meso-2,6-Diaminoheptanedioate => UDP-N-acetylmuramoyl-L-alanyl-gamma-D-glutamyl-meso-2,6-diaminopimelate. ATP + UDP-N-acetylmuramoyl-L-alanyl-D-glutamate + meso-2,6-Diaminoheptanedioate <=> ADP + Orthophosphate + UDP-N-acetylmuramoyl-L-alanyl-gamma-D-glutamyl-meso-2,6-diaminopimelate (R02788, EC 6.3.2.13). Catalysed by UDP-N-acetylmuramoyl-L-alanyl-D-glutamate--2,6-diaminopimelate ligase: TIA2EST2_03730.
  UDP-N-acetylmuramoyl-L-alanyl-gamma-D-glutamyl-meso-2,6-diaminopimelate => UDP-N-acetylmuramoyl-L-alanyl-D-glutamyl-6-carboxy-L-lysyl-D-alanyl-D-alanine. ATP + UDP-N-acetylmuramoyl-L-alanyl-gamma-D-glutamyl-meso-2,6-diaminopimelate + D-Alanyl-D-alanine <=> ADP + Orthophosphate + UDP-N-acetylmuramoyl-L-alanyl-D-glutamyl-6-carboxy-L-lysyl-D-alanyl-D-alanine (R04617, EC 6.3.2.10). Catalysed by UDP-N-acetylmuramoyl-tripeptide--D-alanyl-D-alanine ligase: TIA2EST2_03735.
  L-Homoserine <=> L-Aspartate 4-semialdehyde. L-Homoserine + NAD+ <=> L-Aspartate 4-semialdehyde + NADH + H+ (R01773, EC 1.1.1.3). Catalysed by homoserine dehydrogenase: TIA2EST2_06165.
  L-Homoserine <=> L-Aspartate 4-semialdehyde. L-Homoserine + NADP+ <=> L-Aspartate 4-semialdehyde + NADPH + H+ (R01775, EC 1.1.1.3). Catalysed by homoserine dehydrogenase: TIA2EST2_06165.

## Modules complete in this genome
  Lysine biosynthesis, succinyl-DAP pathway, aspartate => lysine (M00016)
